# Sulfur metabolism - Campylobacter coli RM4661
KEGG pathway ccy00920
Organism: Campylobacter coli RM4661 (Prokaryotes > Bacteria > Campylobacterota > Campylobacter)
Derived from the reference map by orthology, which does not show that the pathway is active here.
Class: Metabolism > Energy metabolism

[Cysteine biosynthesis, serine => cysteine (module M00021, complete in this genome)]
1) L-Serine => O-Acetyl-L-serine. L-Serine + Acetyl-CoA <=> O-Acetyl-L-serine + CoA (R00586, EC 2.3.1.30). Catalysed by serine O-acetyltransferase: YSS_03815.
2) O-Acetyl-L-serine + Hydrogen sulfide => L-Cysteine. O-Acetyl-L-serine + Hydrogen sulfide <=> L-Cysteine + Acetate (R00897, EC 2.5.1.47). Catalysed by cysteine synthase: YSS_04825.

[Further reactions]
Sulfate <=> Adenylyl sulfate. ATP + Sulfate <=> Diphosphate + Adenylyl sulfate (R00529, EC 2.7.7.4). Catalysed by sulfate adenylyltransferase subunit 1: cysN (YSS_07680); sulfate adenylyltransferase subunit 2: YSS_07685; sulfate adenylyltransferase: YSS_00810.
Adenylyl sulfate => 3'-Phosphoadenylyl sulfate. ATP + Adenylyl sulfate <=> ADP + 3'-Phosphoadenylyl sulfate (R00509, EC 2.7.1.25). Catalysed by adenylylsulfate kinase: YSS_07670.
3'-Phosphoadenylyl sulfate => Adenylyl sulfate. 3'-Phosphoadenylyl sulfate + H2O <=> Adenylyl sulfate + Orthophosphate (R00508, EC 3.1.3.7). Catalysed by 3'(2'), 5'-bisphosphate nucleotidase: YSS_07690, YSS_09555.
L-Homoserine => O-Succinyl-L-homoserine. Succinyl-CoA + L-Homoserine <=> CoA + O-Succinyl-L-homoserine (R01777, EC 2.3.1.46). Catalysed by homoserine O-succinyltransferase/O-acetyltransferase: YSS_09805.

[Modules complete in this genome]
Cysteine biosynthesis, serine => cysteine (M00021)
